A KEGG organism pathway
Organism: Alteromonas mediterranea U4 (Prokaryotes > Bacteria > other Gammaproteobacteria > Alteromonas)
Projected from a reference pathway through KEGG orthologs, so not all of it need apply to this organism.

## Reaction sequence 1 (genes listed for only part of it)
1. D-Glucose 1-phosphate => UDP-glucose. UTP + D-Glucose 1-phosphate <=> Diphosphate + UDP-glucose (R00289, EC 2.7.7.9). Catalysed by UTP--glucose-1-phosphate uridylyltransferase: I607_04495.
2. UDP-glucose => Amylose. Reaction R00292. No gene is listed for this step.
3. From the substrate of step 1: D-Glucose 1-phosphate => ADP-glucose. ATP + D-Glucose 1-phosphate <=> Diphosphate + ADP-glucose (R00948, EC 2.7.7.27). Catalysed by glucose-1-phosphate adenylyltransferase: glgC (I607_07705).
4. ADP-glucose => Amylose. ADP-glucose + Amylose <=> ADP + Amylose (R02421, EC 2.4.1.21). Catalysed by starch synthase: glgA (I607_01320).
5. Amylose <=> Starch (R02110, EC 2.4.1.18). Catalysed by 1,4-alpha-glucan branching enzyme: I607_11450.

## Reaction sequence 2
1. Starch => D-Glucose 1-phosphate. Starch + Orthophosphate <=> Amylose + D-Glucose 1-phosphate (R02111, EC 2.4.1.1). Catalysed by glycogen phosphorylase: I607_07050; 4-alpha-glucanotransferase: malQ (I607_11455); pullulanase: I607_09185.
2. D-Glucose 1-phosphate <=> D-Glucose 6-phosphate (R08639, EC 5.4.2.2). Catalysed by phosphoglucomutase: I607_07045.

## Further reactions
- Starch => Maltodextrin. Starch + n H2O <=> (n+1) Maltodextrin (R11261, EC 3.2.1.68). Catalysed by isoamylase: I607_11445.
- D-Glucose => D-Glucose 6-phosphate. ATP + D-Glucose <=> ADP + D-Glucose 6-phosphate (R00299, EC 2.7.1.2). Catalysed by glucokinase: I607_11475.
- D-Glucose 6-phosphate <=> D-Fructose 6-phosphate (R00771, EC 5.3.1.9). Catalysed by glucose-6-phosphate isomerase: pgi (I607_14695).
- alpha,alpha-Trehalose => alpha,alpha'-Trehalose 6-phosphate. alpha,alpha-Trehalose + Protein N(pi)-phospho-L-histidine <=> alpha,alpha'-Trehalose 6-phosphate + Protein histidine (R02780, EC 2.7.1.201). Catalysed by sugar PTS system EIIA component: I607_07105.
- Cellobiose => D-Glucose. Cellobiose + H2O <=> 2 D-Glucose (R00306, EC 3.2.1.21). Catalysed by beta-glucosidase: I607_17915; beta-glucosidase: I607_17925.
- Cellodextrin => Cellobiose + D-Glucose. Cellodextrin + (n-2) H2O <=> (n-2) D-Glucose + Cellobiose (R02887, EC 3.2.1.21). Catalysed by beta-glucosidase: I607_17915; beta-glucosidase: I607_17925.
- Maltose => Maltose 6'-phosphate. Protein N(pi)-phospho-L-histidine + Maltose <=> Protein histidine + Maltose 6'-phosphate (R04111, EC 2.7.1.208). Catalysed by sugar PTS system EIIA component: I607_07105.
- Maltose => D-Glucose + Amylose. Amylose + n D-Glucose <=> n Maltose (R05196, EC 2.4.1.25). Catalysed by 4-alpha-glucanotransferase: malQ.
- D-Fructose => D-Fructose 6-phosphate. ATP + D-Fructose <=> ADP + D-Fructose 6-phosphate (R00760, EC 2.7.1.4). Catalysed by fructokinase: I607_17645.
- Sucrose <=> D-Fructose + D-Glucose 1-phosphate. Sucrose + Orthophosphate <=> D-Fructose + D-Glucose 1-phosphate (R00803, EC 2.4.1.7). Catalysed by sucrose phosphorylase: I607_10655, I607_11850.
- Sucrose => D-Fructose + Amylose. Sucrose + Amylose <=> D-Fructose + Amylose (R01823, EC 2.4.1.4). Catalysed by amylosucrase: I607_17590.
- UDP-glucose => Cellulose. UDP-glucose + Cellulose <=> UDP + Cellulose (R02889, EC 2.4.1.12). Catalysed by cellulose synthase (UDP-forming): I607_16190.
- beta-D-Glucoside => D-Glucose. beta-D-Glucoside + H2O <=> D-Glucose + ROH (R03527, EC 3.2.1.21). Catalysed by beta-glucosidase: I607_17915; beta-glucosidase: I607_17925.

The pathway described above: Starch and sucrose metabolism - Alteromonas mediterranea U4
KEGG pathway amal00500
Class: Metabolism > Carbohydrate metabolism

## Modules complete in this genome
- Glycogen degradation, glycogen => glucose-6P (M00855)
- Glycogen biosynthesis, glucose-1P => glycogen/starch (M00854)
